Cholesterol metabolism in Mycobacterium abscessus 5S 0817
Subsystem of AGORA2 Mycobacterium abscessus 5S 0817, a genome-scale metabolic model of Mycobacterium abscessus 5S 0817, version 2.01. It holds 3 reactions and 2 genes.
Reactions are grouped by the subsystem they have in other AGORA2 strains.

1. Dimethylallyltranstransferase (DMATT), EC 2.5.1.1
   Dimethylallyl diphosphate + Isopentenyl diphosphate → Geranyl diphosphate + Diphosphate  (cytoplasm)
   Genes: unknown gene and HJ75_RS20860 and unknown genes

2. Geranyltranstransferase (GRTT), EC 2.5.1.10
   Geranyl diphosphate + Isopentenyl diphosphate → Farnesyl diphosphate + Diphosphate  (cytoplasm)
   Genes: HJ75_RS11870 or (unknown gene and HJ75_RS20860 and unknown genes

3. Farnesyltranstransferase (FRTT), EC 2.5.1.29
   Farnesyl diphosphate + Isopentenyl diphosphate → 2-trans,6-trans,10-trans-geranylgeranyl diphosphate(3-) + Diphosphate  (cytoplasm)
   Genes: HJ75_RS11870 or HJ75_RS20860

Genes: HJ75_RS20860, HJ75_RS11870